Pathway: Biosynthesis of secondary metabolites - Ammonifex degensii (part 2 of 2)
KEGG pathway adg01110
Organism: Ammonifex degensii (Prokaryotes > Bacteria > Clostridia > Ammonifex)
Genes are placed on KEGG's reference pathway by orthology. The organism may not use every step.

Further reactions
  D-Fructose 6-phosphate <=> D-Mannose 6-phosphate. D-Mannose 6-phosphate <=> D-Fructose 6-phosphate (R00772, EC 5.3.1.8). Catalysed by mannose-1-phosphate guanylyltransferase / mannose-6-phosphate isomerase: Adeg_0495.
  D-Mannose 6-phosphate <=> D-Mannose 1-phosphate (R01818, EC 5.4.2.8). Catalysed by phosphomannomutase / phosphoglucomutase: Adeg_0496.
  D-Mannose 1-phosphate <=> GDP-mannose. GTP + D-Mannose 1-phosphate <=> Diphosphate + GDP-mannose (R00885, EC 2.7.7.13). Catalysed by mannose-1-phosphate guanylyltransferase / mannose-6-phosphate isomerase: Adeg_0495.
  Anthraniloyl-CoA <=> 2-Methylquinolin-4-ol. Anthraniloyl-CoA + 2 Malonyl-CoA <=> 2-Methylquinolin-4-ol + 3 CO2 + 3 CoA (R12049, EC 2.3.1.-). Catalysed by acyl carrier protein: Adeg_0959.
  Indoleglycerol phosphate <=> Indole. Indoleglycerol phosphate <=> Indole + D-Glyceraldehyde 3-phosphate (R02340, EC 4.2.1.20). Catalysed by tryptophan synthase alpha chain: Adeg_1156; tryptophan synthase beta chain: Adeg_1157.
  L-Methionine <=> S-Adenosyl-L-methionine. Orthophosphate + Diphosphate + S-Adenosyl-L-methionine <=> ATP + L-Methionine + H2O (R00177, EC 2.5.1.6). Catalysed by S-adenosylmethionine synthetase: Adeg_1071.
  ADP-glucose <=> Amylose. ADP-glucose + Amylose <=> ADP + Amylose (R02421, EC 2.4.1.21). Catalysed by starch synthase: Adeg_0451.
  Amylose <=> Starch (R02110, EC 2.4.1.18). Catalysed by 1,4-alpha-glucan branching enzyme: Adeg_0201, Adeg_0429.
  L-Arogenate <=> L-Phenylalanine. L-Arogenate <=> L-Phenylalanine + H2O + CO2 (R00691, EC 4.2.1.51). Catalysed by prephenate dehydratase: Adeg_1153.
  trans,trans-Farnesyl diphosphate <=> di-trans,poly-cis-Undecaprenyl diphosphate. trans,trans-Farnesyl diphosphate + 8 Isopentenyl diphosphate <=> di-trans,poly-cis-Undecaprenyl diphosphate + 8 Diphosphate (R06447, EC 2.5.1.31). Catalysed by undecaprenyl diphosphate synthase: Adeg_0583.
  trans,trans-Farnesyl diphosphate <=> all-trans-Heptaprenyl diphosphate. trans,trans-Farnesyl diphosphate + 4 Isopentenyl diphosphate <=> all-trans-Heptaprenyl diphosphate + 4 Diphosphate (R09247, EC 2.5.1.30). Catalysed by heptaprenyl diphosphate synthase component 2: Adeg_1262.
  Acyl-carrier protein + Malonyl-CoA <=> Malonyl-[acyl-carrier protein]. Malonyl-CoA + Acyl-carrier protein <=> CoA + Malonyl-[acyl-carrier protein] (R01626, EC 2.3.1.39). Catalysed by [acyl-carrier-protein] S-malonyltransferase: Adeg_0957.
  Acetyl-CoA <=> Malonyl-CoA. ATP + Acetyl-CoA + HCO3- <=> ADP + Orthophosphate + Malonyl-CoA (R00742, EC 6.4.1.2). Catalysed by acetyl-CoA carboxylase, biotin carboxylase subunit: Adeg_1283; acetyl-CoA carboxylase carboxyl transferase subunit alpha: Adeg_0438.
  Acetate <=> Acetyl-CoA. ATP + Acetate + CoA <=> AMP + Diphosphate + Acetyl-CoA (R00235, EC 6.2.1.1). Catalysed by acetyl-CoA synthetase: Adeg_1846, Adeg_1852, Adeg_1854.
  Malonyl-CoA <=> Dodecanoyl-[acyl-carrier protein]. Malonyl-CoA + Acetyl-CoA <=> Dodecanoyl-[acyl-carrier protein] (R11671). Catalysed by 3-oxoacyl-[acyl-carrier protein] reductase: Adeg_0287, Adeg_0958; enoyl-[acyl-carrier protein] reductase I: Adeg_0903; [acyl-carrier-protein] S-malonyltransferase: Adeg_0957.
  L-Aspartate <=> Oxaloacetate. L-Aspartate + 2-Oxoglutarate <=> Oxaloacetate + L-Glutamate (R00355, EC 2.6.1.1). Catalysed by aspartate aminotransferase: Adeg_1380.
  Pyruvate <=> Phosphoenolpyruvate. ATP + Pyruvate + H2O <=> AMP + Phosphoenolpyruvate + Orthophosphate (R00199, EC 2.7.9.2). Catalysed by pyruvate, water dikinase: Adeg_1730.
  Pyruvate <=> Phosphoenolpyruvate. ATP + Pyruvate <=> ADP + Phosphoenolpyruvate (R00200, EC 2.7.1.40). Catalysed by pyruvate kinase: Adeg_0440.
  Pyruvate <=> Acetyl-CoA. 2 Reduced ferredoxin + Acetyl-CoA + CO2 + 2 H+ <=> 2 Oxidized ferredoxin + Pyruvate + CoA (R01196, EC 1.2.7.11). Catalysed by 2-oxoglutarate/2-oxoacid ferredoxin oxidoreductase subunit alpha: Adeg_1385, Adeg_2125; 2-oxoglutarate/2-oxoacid ferredoxin oxidoreductase subunit beta: Adeg_1384, Adeg_2124.
  4-Coumarate <=> 4-Hydroxystyrene. 4-Coumarate <=> 4-Hydroxystyrene + CO2 (R02952, EC 4.1.1.102). Catalysed by flavin prenyltransferase: Adeg_0139.
  (S)-4-Hydroxymandelate <=> 4-Hydroxyphenylglyoxylate. (S)-4-Hydroxymandelate + Oxygen <=> 4-Hydroxyphenylglyoxylate + Hydrogen peroxide (R06633, EC 1.1.3.46). Catalysed by 4-hydroxymandelate oxidase: Adeg_1075.
  L-Tyrosine <=> 3-(4-Hydroxyphenyl)pyruvate. L-Tyrosine + 2-Oxoglutarate <=> 3-(4-Hydroxyphenyl)pyruvate + L-Glutamate (R00734, EC 2.6.1.1, 2.6.1.9). Catalysed by aspartate aminotransferase: Adeg_1380; histidinol-phosphate aminotransferase: Adeg_1155.
  Dimethylallyl diphosphate <=> tRNA containing 6-isopentenyladenosine. Dimethylallyl diphosphate + tRNA adenine <=> Diphosphate + tRNA containing 6-isopentenyladenosine (R01122, EC 2.5.1.75). Catalysed by tRNA dimethylallyltransferase: Adeg_1922.
  Dimethylallyl diphosphate <=> 1-Hydroxy-2-methyl-2-butenyl 4-diphosphate. Dimethylallyl diphosphate + 2 Oxidized ferredoxin + H2O <=> 1-Hydroxy-2-methyl-2-butenyl 4-diphosphate + 2 Reduced ferredoxin + 2 H+ (R08210, EC 1.17.7.4). Catalysed by 4-hydroxy-3-methylbut-2-en-1-yl diphosphate reductase: Adeg_1146.
  Chorismate <=> 3-[(1-Carboxyvinyl)oxy]benzoate. Chorismate <=> 3-[(1-Carboxyvinyl)oxy]benzoate + H2O (R10666, EC 4.2.1.151). Catalysed by chorismate dehydratase: Adeg_0670.
  3-[(1-Carboxyvinyl)oxy]benzoate <=> 6-Amino-6-deoxyfutalosine. S-Adenosyl-L-methionine + 3-[(1-Carboxyvinyl)oxy]benzoate + H2O <=> 6-Amino-6-deoxyfutalosine + L-Methionine + HCO3- (R10667, EC 2.5.1.120). Catalysed by aminodeoxyfutalosine synthase: Adeg_1450.
  Dehypoxanthine futalosine <=> Cyclic dehypoxanthine futalosine. Dehypoxanthine futalosine + S-Adenosyl-L-methionine <=> Cyclic dehypoxanthine futalosine + 5'-Deoxyadenosine + L-Methionine (R08588, EC 1.21.98.1). Catalysed by cyclic dehypoxanthinyl futalosine synthase: Adeg_0671.
  Cyclic dehypoxanthine futalosine <=> 1,4-Dihydroxy-6-naphthoate. Cyclic dehypoxanthine futalosine <=> 1,4-Dihydroxy-6-naphthoate + Glycerone (R08589, EC 4.1.99.29). Catalysed by 5,8-dihydroxy-2-naphthoate synthase: Adeg_1581.
  2-Oxoglutarate <=> Succinyl-CoA. 2 Reduced ferredoxin + Succinyl-CoA + CO2 + 2 H+ <=> 2 Oxidized ferredoxin + 2-Oxoglutarate + CoA (R01197, EC 1.2.7.11, 1.2.7.3). Catalysed by 2-oxoglutarate/2-oxoacid ferredoxin oxidoreductase subunit alpha: Adeg_1385, Adeg_2125; 2-oxoglutarate/2-oxoacid ferredoxin oxidoreductase subunit beta: Adeg_1384, Adeg_2124; 2-oxoglutarate ferredoxin oxidoreductase subunit delta: Adeg_1386, Adeg_2122; 2-oxoglutarate ferredoxin oxidoreductase subunit gamma: Adeg_1383, Adeg_2123.
  L-Glutamate <=> 2-Oxoglutarate. 2 L-Glutamate + NADP+ <=> L-Glutamine + 2-Oxoglutarate + NADPH + H+ (R00114, EC 1.4.1.13). Catalysed by glutamate synthase (NADPH) large chain: Adeg_0384.
  L-Glutamate <=> L-Glutamyl 5-phosphate. ATP + L-Glutamate <=> ADP + L-Glutamyl 5-phosphate (R00239, EC 2.7.2.11). Catalysed by glutamate 5-kinase: Adeg_0186.
  L-Glutamate <=> N-Acetyl-L-glutamate. Acetyl-CoA + L-Glutamate <=> CoA + N-Acetyl-L-glutamate (R00259, EC 2.3.1.1). Catalysed by glutamate N-acetyltransferase / amino-acid N-acetyltransferase: Adeg_1832.
  N-Acetyl-L-glutamate <=> N-Acetyl-L-glutamate 5-phosphate. ATP + N-Acetyl-L-glutamate <=> ADP + N-Acetyl-L-glutamate 5-phosphate (R02649, EC 2.7.2.8). Catalysed by acetylglutamate kinase: Adeg_1831.
  Protoporphyrin <=> Magnesium protoporphyrin. ATP + Protoporphyrin + Magnesium cation + H2O <=> ADP + Orthophosphate + Magnesium protoporphyrin + 2 H+ (R03877, EC 6.6.1.1). Catalysed by magnesium chelatase subunit D: Adeg_1910; magnesium chelatase subunit I: Adeg_0556.
  Heme <=> Heme O. Heme + H2O + trans,trans-Farnesyl diphosphate <=> Heme O + Diphosphate (R07411, EC 2.5.1.141). Catalysed by heme o synthase: Adeg_0096.
  3-Phospho-D-glycerate <=> 3-Phospho-D-glyceroyl phosphate. ATP + 3-Phospho-D-glycerate <=> ADP + 3-Phospho-D-glyceroyl phosphate (R01512, EC 2.7.2.3). Catalysed by phosphoglycerate kinase: Adeg_1616.
  3-Phospho-D-glycerate <=> 3-Phosphonooxypyruvate. 3-Phospho-D-glycerate + NAD+ <=> 3-Phosphonooxypyruvate + NADH + H+ (R01513, EC 1.1.1.95). Catalysed by D-3-phosphoglycerate dehydrogenase / 2-oxoglutarate reductase: Adeg_0010.
  L-Serine <=> O-Phospho-L-serine. O-Phospho-L-serine + H2O <=> L-Serine + Orthophosphate (R00582, EC 3.1.3.3). Catalysed by phosphoserine phosphatase: Adeg_1212; phosphoserine phosphatase: Adeg_1465.
  2-(2'-Methylthio)ethylmalic acid <=> 3-(2'-Methylthio)ethylmalic acid (R08620, EC 4.2.1.170). Catalysed by 3-isopropylmalate/(R)-2-methylmalate dehydratase large subunit: Adeg_0227, Adeg_1100.
  2-Oxo-5-methylthiopentanoic acid <=> Homomethionine. 2-Oxo-5-methylthiopentanoic acid + L-Amino acid <=> Homomethionine + 2-Oxo acid (R08622, EC 2.6.1.-). Catalysed by branched-chain amino acid aminotransferase: Adeg_0221.
  L-Homocysteine <=> L-Methionine. 5-Methyltetrahydropteroyltri-L-glutamate + L-Homocysteine <=> Tetrahydropteroyltri-L-glutamate + L-Methionine (R04405, EC 2.1.1.14). Catalysed by 5-methyltetrahydropteroyltriglutamate--homocysteine methyltransferase: Adeg_1122.
  2-Phospho-D-glycerate <=> Phosphoenolpyruvate. 2-Phospho-D-glycerate <=> Phosphoenolpyruvate + H2O (R00658, EC 4.2.1.11). Catalysed by enolase 1/2/3: Adeg_1614.
  2-Phospho-D-glycerate <=> 3-Phospho-D-glycerate (R01518, EC 5.4.2.12). Catalysed by 2,3-bisphosphoglycerate-independent phosphoglycerate mutase: Adeg_0182, Adeg_1600.
  Ammonia <=> L-Glutamine. L-Glutamine + H2O <=> L-Glutamate + Ammonia (R00256, EC 3.5.1.2, 6.3.5.5). Catalysed by carbamoyl-phosphate synthase large subunit: Adeg_0373; carbamoyl-phosphate synthase small subunit: Adeg_0372; phosphoribosylformylglycinamidine synthase subunit PurQ / glutaminase: Adeg_0621.
  L-Proline <=> (S)-1-Pyrroline-5-carboxylate. L-Proline + NAD+ <=> (S)-1-Pyrroline-5-carboxylate + NADH + H+ (R01248, EC 1.5.1.2). Catalysed by pyrroline-5-carboxylate reductase: Adeg_1017.
  L-Proline <=> (S)-1-Pyrroline-5-carboxylate. L-Proline + NADP+ <=> (S)-1-Pyrroline-5-carboxylate + NADPH + H+ (R01251, EC 1.5.1.2). Catalysed by pyrroline-5-carboxylate reductase: Adeg_1017.
  ADP <=> ATP. ATP + H2O <=> ADP + Orthophosphate (R00086, EC 3.6.1.15). Catalysed by nucleoside-triphosphatase: Adeg_0940.
  Phosphatidate <=> CDP-diacylglycerol. CTP + Phosphatidate <=> Diphosphate + CDP-diacylglycerol (R01799, EC 2.7.7.41). Catalysed by phosphatidate cytidylyltransferase: Adeg_0584.
  Phosphatidate <=> 1-Acyl-sn-glycerol 3-phosphate. Phosphatidate + CoA <=> 1-Acyl-sn-glycerol 3-phosphate + Acyl-CoA (R02241, EC 2.3.1.51). Catalysed by 1-acyl-sn-glycerol-3-phosphate acyltransferase: Adeg_1147.
  ADP <=> ATP. ATP + NDP <=> ADP + Nucleoside triphosphate (R00331, EC 2.7.4.6). Catalysed by nucleoside-diphosphate kinase: Adeg_2058.
  L-Glutamate 5-semialdehyde <=> L-Glutamyl 5-phosphate. L-Glutamate 5-semialdehyde + Orthophosphate + NADP+ <=> L-Glutamyl 5-phosphate + NADPH + H+ (R03313, EC 1.2.1.41). Catalysed by glutamate-5-semialdehyde dehydrogenase: Adeg_0188.
  N-Acetyl-L-glutamate 5-semialdehyde <=> N-Acetyl-L-glutamate 5-phosphate. N-Acetyl-L-glutamate 5-semialdehyde + Orthophosphate + NADP+ <=> N-Acetyl-L-glutamate 5-phosphate + NADPH + H+ (R03443, EC 1.2.1.38). Catalysed by N-acetyl-gamma-glutamyl-phosphate reductase: Adeg_1833.
  S-Adenosylmethioninamine + Putrescine <=> Spermidine. S-Adenosylmethioninamine + Putrescine <=> 5'-Methylthioadenosine + Spermidine (R01920, EC 2.5.1.16). Catalysed by spermidine synthase: Adeg_0206, Adeg_1879.
  sn-Glycerol 3-phosphate <=> Glycerone phosphate. sn-Glycerol 3-phosphate + NAD+ <=> Glycerone phosphate + NADH + H+ (R00842, EC 1.1.1.94). Catalysed by glycerol-3-phosphate dehydrogenase (NAD(P)+): Adeg_0622.
  sn-Glycerol 3-phosphate <=> Glycerone phosphate. sn-Glycerol 3-phosphate + NADP+ <=> Glycerone phosphate + NADPH + H+ (R00844, EC 1.1.1.94). Catalysed by glycerol-3-phosphate dehydrogenase (NAD(P)+): Adeg_0622.
  sn-Glycerol 3-phosphate <=> 1-Acyl-sn-glycerol 3-phosphate. Acyl phosphate + sn-Glycerol 3-phosphate <=> 1-Acyl-sn-glycerol 3-phosphate + Orthophosphate (R12241, EC 2.3.1.275). Catalysed by acyl phosphate:glycerol-3-phosphate acyltransferase: Adeg_1223.
  D-Ribulose 5-phosphate <=> D-Xylulose 5-phosphate (R01529, EC 5.1.3.1). Catalysed by ribulose-phosphate 3-epimerase: Adeg_1309, Adeg_1858.
  2-Polyprenyl-6-methoxy-1,4-benzoquinone <=> 2-Polyprenyl-3-methyl-6-methoxy-1,4-benzoquinone. 2-Polyprenyl-6-methoxy-1,4-benzoquinone + S-Adenosyl-L-methionine <=> 2-Polyprenyl-3-methyl-6-methoxy-1,4-benzoquinone + S-Adenosyl-L-homocysteine (R08774). Catalysed by demethylmenaquinone methyltransferase / 2-methoxy-6-polyprenyl-1,4-benzoquinol methylase: Adeg_1453.
  D-Fructose 6-phosphate <=> D-Fructose 1,6-bisphosphate. ATP + D-Fructose 6-phosphate <=> ADP + D-Fructose 1,6-bisphosphate (R00756, EC 2.7.1.11). Catalysed by 6-phosphofructokinase 1: Adeg_0439; ATP-dependent phosphofructokinase / diphosphate-dependent phosphofructokinase: Adeg_1234.
  D-Fructose 1,6-bisphosphate <=> Glycerone phosphate + D-Glyceraldehyde 3-phosphate (R01068, EC 4.1.2.13). Catalysed by fructose 1,6-bisphosphate aldolase/phosphatase: Adeg_0665, Adeg_1859; fructose-bisphosphate aldolase, class II: Adeg_0056.
  D-Glyceraldehyde 3-phosphate <=> Glycerone phosphate (R01015, EC 5.3.1.1). Catalysed by triosephosphate isomerase (TIM): Adeg_1615.
  D-Glyceraldehyde 3-phosphate <=> 3-Phospho-D-glyceroyl phosphate. D-Glyceraldehyde 3-phosphate + Orthophosphate + NAD+ <=> 3-Phospho-D-glyceroyl phosphate + NADH + H+ (R01061, EC 1.2.1.12). Catalysed by glyceraldehyde 3-phosphate dehydrogenase (phosphorylating): Adeg_1617, Adeg_1711, Adeg_1857.
  D-Glyceraldehyde 3-phosphate + D-Fructose 6-phosphate <=> D-Erythrose 4-phosphate + D-Xylulose 5-phosphate. D-Fructose 6-phosphate + D-Glyceraldehyde 3-phosphate <=> D-Erythrose 4-phosphate + D-Xylulose 5-phosphate (R01067, EC 2.2.1.1). Catalysed by transketolase: Adeg_0469, Adeg_0470, Adeg_1860, Adeg_1861.
  D-Glyceraldehyde 3-phosphate + Sedoheptulose 7-phosphate <=> D-Xylulose 5-phosphate + D-Ribose 5-phosphate. Sedoheptulose 7-phosphate + D-Glyceraldehyde 3-phosphate <=> D-Ribose 5-phosphate + D-Xylulose 5-phosphate (R01641, EC 2.2.1.1). Catalysed by transketolase: Adeg_0469, Adeg_0470, Adeg_1860, Adeg_1861.
  D-Ribose 5-phosphate <=> 5-Phospho-alpha-D-ribose 1-diphosphate. ATP + D-Ribose 5-phosphate <=> AMP + 5-Phospho-alpha-D-ribose 1-diphosphate (R01049, EC 2.7.6.1). Catalysed by ribose-phosphate pyrophosphokinase: Adeg_2078.
  D-Ribose 5-phosphate <=> D-Ribulose 5-phosphate (R01056, EC 5.3.1.6). Catalysed by ribose 5-phosphate isomerase B: Adeg_0070.
  D-Glyceraldehyde 3-phosphate + Sedoheptulose 7-phosphate <=> D-Erythrose 4-phosphate + D-Fructose 6-phosphate. Sedoheptulose 7-phosphate + D-Glyceraldehyde 3-phosphate <=> D-Erythrose 4-phosphate + D-Fructose 6-phosphate (R08575, EC 2.2.1.2). Catalysed by transaldolase: Adeg_0057, Adeg_1864.
  D-Fructose 6-phosphate <=> D-Fructose 1,6-bisphosphate. D-Fructose 1,6-bisphosphate + H2O <=> D-Fructose 6-phosphate + Orthophosphate (R00762, EC 3.1.3.11). Catalysed by fructose 1,6-bisphosphate aldolase/phosphatase: Adeg_0665, Adeg_1859.
  D-Fructose 6-phosphate <=> D-Fructose 1,6-bisphosphate. Diphosphate + D-Fructose 6-phosphate <=> Orthophosphate + D-Fructose 1,6-bisphosphate (R00764, EC 2.7.1.90). Catalysed by ATP-dependent phosphofructokinase / diphosphate-dependent phosphofructokinase: Adeg_1234.
  Indole <=> L-Tryptophan. L-Serine + Indole <=> L-Tryptophan + H2O (R00674, EC 4.2.1.20). Catalysed by tryptophan synthase alpha chain: Adeg_1156; tryptophan synthase beta chain: Adeg_1157.
  S-Adenosyl-L-methionine <=> S-Adenosylmethioninamine. S-Adenosyl-L-methionine + H+ <=> S-Adenosylmethioninamine + CO2 (R00178, EC 4.1.1.50). Catalysed by S-adenosylmethionine decarboxylase: Adeg_1455.
  L-Arginine <=> Agmatine. L-Arginine <=> Agmatine + CO2 (R00566, EC 4.1.1.19). Catalysed by arginine decarboxylase: Adeg_2121; arginine decarboxylase: Adeg_0205.
  Agmatine <=> Putrescine. Agmatine + H2O <=> Putrescine + Urea (R01157, EC 3.5.3.11). Catalysed by agmatinase: Adeg_0207.
  Prephenate <=> 3-(4-Hydroxyphenyl)pyruvate. Prephenate + NAD+ <=> 3-(4-Hydroxyphenyl)pyruvate + CO2 + NADH + H+ (R01728, EC 1.3.1.12). Catalysed by prephenate dehydrogenase: Adeg_1150.
  Isocitrate <=> 2-Oxoglutarate. Isocitrate + NAD+ <=> 2-Oxoglutarate + CO2 + NADH + H+ (R00709, EC 1.1.1.41). Catalysed by isocitrate dehydrogenase (NAD+): Adeg_1102.
  (S)-Malate <=> Fumarate. (S)-Malate <=> Fumarate + H2O (R01082, EC 4.2.1.2). Catalysed by fumarate hydratase subunit alpha: Adeg_0301; fumarate hydratase subunit beta: Adeg_0303.
  D-Glucose 1-phosphate <=> alpha-D-Glucose 6-phosphate (R00959, EC 5.4.2.2). Catalysed by phosphomannomutase / phosphoglucomutase: Adeg_0496.
  alpha-D-Glucose 6-phosphate <=> beta-D-Glucose 6-phosphate (R02739, EC 5.3.1.9). Catalysed by glucose-6-phosphate isomerase: Adeg_1622.
  alpha-D-Glucose 6-phosphate <=> beta-D-Fructose 6-phosphate (R02740, EC 5.3.1.9). Catalysed by glucose-6-phosphate isomerase: Adeg_1622.
  alpha-D-Glucose 6-phosphate <=> D-Fructose 6-phosphate (R13199, EC 5.3.1.9). Catalysed by glucose-6-phosphate isomerase: Adeg_1622.
  D-Glucose 1-phosphate <=> D-Glucose 6-phosphate (R08639, EC 5.4.2.2). Catalysed by phosphomannomutase / phosphoglucomutase: Adeg_0496.
  D-Glucose 6-phosphate <=> D-Glucose. ATP + D-Glucose <=> ADP + D-Glucose 6-phosphate (R00299, EC 2.7.1.2). Catalysed by glucokinase: Adeg_1821.
  D-Glucose 6-phosphate <=> D-Fructose 6-phosphate (R00771, EC 5.3.1.9). Catalysed by glucose-6-phosphate isomerase: Adeg_1622.
  Aminofructose 6-phosphate <=> Iminoerythrose 4-phosphate. Aminofructose 6-phosphate + D-Ribose 5-phosphate <=> Iminoerythrose 4-phosphate + Sedoheptulose 7-phosphate (R06590, EC 2.2.1.1). Catalysed by transketolase: Adeg_0469, Adeg_0470, Adeg_1860, Adeg_1861.
  AMP <=> ADP. ATP + AMP <=> 2 ADP (R00127, EC 2.7.4.3). Catalysed by adenylate kinase: Adeg_1237.
  IMP <=> 1-(5'-Phosphoribosyl)-5-formamido-4-imidazolecarboxamide. IMP + H2O <=> 1-(5'-Phosphoribosyl)-5-formamido-4-imidazolecarboxamide (R01127, EC 3.5.4.10). Catalysed by phosphoribosylaminoimidazolecarboxamide formyltransferase / IMP cyclohydrolase: Adeg_0311.
  IMP <=> Xanthosine 5'-phosphate. IMP + NAD+ + H2O <=> Xanthosine 5'-phosphate + NADH + H+ (R01130, EC 1.1.1.205). Catalysed by IMP dehydrogenase: Adeg_1137.
  Xanthosine 5'-phosphate <=> Xanthine. Xanthosine 5'-phosphate + Diphosphate <=> Xanthine + 5-Phospho-alpha-D-ribose 1-diphosphate (R02142, EC 2.4.2.8). Catalysed by hypoxanthine phosphoribosyltransferase: Adeg_0886.
  Xanthosine 5'-phosphate <=> Xanthosine. Xanthosine 5'-phosphate + H2O <=> Xanthosine + Orthophosphate (R02719, EC 3.1.3.5). Catalysed by 5'/3'-nucleotidase: Adeg_0596.
  Sulfate <=> Adenylyl sulfate. ATP + Sulfate <=> Diphosphate + Adenylyl sulfate (R00529, EC 2.7.7.4). Catalysed by sulfate adenylyltransferase: Adeg_1712.
  N-Acetylornithine <=> L-Ornithine. N-Acetylornithine + H2O <=> Acetate + L-Ornithine (R00669, EC 3.5.1.16). Catalysed by acetylornithine deacetylase: Adeg_1671.
  (S)-Lactate <=> Pyruvate. (S)-Lactate + NAD+ <=> Pyruvate + NADH + H+ (R00703, EC 1.1.1.27). Catalysed by L-lactate dehydrogenase: Adeg_1582.
  Ethanol <=> Acetaldehyde. Ethanol + NAD+ <=> Acetaldehyde + NADH + H+ (R00754, EC 1.1.1.1). Catalysed by alcohol dehydrogenase, propanol-preferring: Adeg_1192.
  5-Phosphoribosylamine <=> 5-Phospho-alpha-D-ribose 1-diphosphate. 5-Phosphoribosylamine + Diphosphate + L-Glutamate <=> L-Glutamine + 5-Phospho-alpha-D-ribose 1-diphosphate + H2O (R01072, EC 2.4.2.14). Catalysed by amidophosphoribosyltransferase: Adeg_0309.
  L-Leucine <=> 4-Methyl-2-oxopentanoate. L-Leucine + 2-Oxoglutarate <=> 4-Methyl-2-oxopentanoate + L-Glutamate (R01090, EC 2.6.1.42). Catalysed by branched-chain amino acid aminotransferase: Adeg_0221.
  beta-D-Glucose <=> beta-D-Glucose 6-phosphate. ATP + beta-D-Glucose <=> ADP + beta-D-Glucose 6-phosphate (R01600, EC 2.7.1.2). Catalysed by glucokinase: Adeg_1821.
  Apo-[acyl-carrier protein] <=> Acyl-carrier protein. CoA + Apo-[acyl-carrier protein] <=> Adenosine 3',5'-bisphosphate + Acyl-carrier protein (R01625, EC 2.7.8.7). Catalysed by holo-[acyl-carrier protein] synthase: Adeg_1760.
  alpha-D-Glucose <=> alpha-D-Glucose 6-phosphate. ATP + alpha-D-Glucose <=> ADP + alpha-D-Glucose 6-phosphate (R01786, EC 2.7.1.2). Catalysed by glucokinase: Adeg_1821.
  N-Acetylornithine <=> N-Acetyl-L-glutamate 5-semialdehyde. N-Acetylornithine + 2-Oxoglutarate <=> N-Acetyl-L-glutamate 5-semialdehyde + L-Glutamate (R02283, EC 2.6.1.11). Catalysed by acetylornithine/N-succinyldiaminopimelate aminotransferase: Adeg_1830.
  5-Phosphoribosylamine <=> 5'-Phosphoribosylglycinamide. ATP + 5-Phosphoribosylamine + Glycine <=> ADP + Orthophosphate + 5'-Phosphoribosylglycinamide (R04144, EC 6.3.4.13). Catalysed by phosphoribosylamine---glycine ligase: Adeg_0312.
  5'-Phosphoribosylglycinamide <=> 5'-Phosphoribosyl-N-formylglycinamide. 10-Formyltetrahydrofolate + 5'-Phosphoribosylglycinamide <=> Tetrahydrofolate + 5'-Phosphoribosyl-N-formylglycinamide (R04325, EC 2.1.2.2). Catalysed by phosphoribosylglycinamide formyltransferase 1: Adeg_0900.
  5'-Phosphoribosyl-N-formylglycinamide <=> 2-(Formamido)-N1-(5'-phosphoribosyl)acetamidine. ATP + 5'-Phosphoribosyl-N-formylglycinamide + L-Glutamine + H2O <=> ADP + Orthophosphate + 2-(Formamido)-N1-(5'-phosphoribosyl)acetamidine + L-Glutamate (R04463, EC 6.3.5.3). Catalysed by phosphoribosylformylglycinamidine synthase subunit PurQ / glutaminase: Adeg_0621; phosphoribosylformylglycinamidine synthase subunit PurSL: Adeg_0620.
  2-(Formamido)-N1-(5'-phosphoribosyl)acetamidine <=> Aminoimidazole ribotide. ATP + 2-(Formamido)-N1-(5'-phosphoribosyl)acetamidine <=> ADP + Orthophosphate + Aminoimidazole ribotide (R04208, EC 6.3.3.1). Catalysed by phosphoribosylformylglycinamidine cyclo-ligase: Adeg_0310.
  5-Carboxyamino-1-(5-phospho-D-ribosyl)imidazole <=> 1-(5-Phospho-D-ribosyl)-5-amino-4-imidazolecarboxylate (R07405, EC 5.4.99.18). Catalysed by 5-(carboxyamino)imidazole ribonucleotide mutase: Adeg_0306.
  1-(5-Phospho-D-ribosyl)-5-amino-4-imidazolecarboxylate <=> 1-(5'-Phosphoribosyl)-5-amino-4-(N-succinocarboxamide)-imidazole. ATP + 1-(5-Phospho-D-ribosyl)-5-amino-4-imidazolecarboxylate + L-Aspartate <=> ADP + Orthophosphate + 1-(5'-Phosphoribosyl)-5-amino-4-(N-succinocarboxamide)-imidazole (R04591, EC 6.3.2.6). Catalysed by phosphoribosylaminoimidazole-succinocarboxamide synthase: Adeg_0308.
  1-(5'-Phosphoribosyl)-5-amino-4-(N-succinocarboxamide)-imidazole <=> 1-(5'-Phosphoribosyl)-5-amino-4-imidazolecarboxamide. 1-(5'-Phosphoribosyl)-5-amino-4-(N-succinocarboxamide)-imidazole <=> Fumarate + 1-(5'-Phosphoribosyl)-5-amino-4-imidazolecarboxamide (R04559, EC 4.3.2.2). Catalysed by adenylosuccinate lyase: Adeg_0307.
  1-(5'-Phosphoribosyl)-5-amino-4-imidazolecarboxamide <=> 1-(5'-Phosphoribosyl)-5-formamido-4-imidazolecarboxamide. 10-Formyltetrahydrofolate + 1-(5'-Phosphoribosyl)-5-amino-4-imidazolecarboxamide <=> Tetrahydrofolate + 1-(5'-Phosphoribosyl)-5-formamido-4-imidazolecarboxamide (R04560, EC 2.1.2.3). Catalysed by phosphoribosylaminoimidazolecarboxamide formyltransferase / IMP cyclohydrolase: Adeg_0311.
  2-Octaprenyl-6-methoxy-1,4-benzoquinone <=> 2-Octaprenyl-3-methyl-6-methoxy-1,4-benzoquinone. 2-Octaprenyl-6-methoxy-1,4-benzoquinone + S-Adenosyl-L-methionine <=> 2-Octaprenyl-3-methyl-6-methoxy-1,4-benzoquinone + S-Adenosyl-L-homocysteine (R04990). Catalysed by demethylmenaquinone methyltransferase / 2-methoxy-6-polyprenyl-1,4-benzoquinol methylase: Adeg_1453.
  UDP-glucose <=> D-Glucose 1-phosphate. UTP + D-Glucose 1-phosphate <=> Diphosphate + UDP-glucose (R00289, EC 2.7.7.9). Catalysed by UTP--glucose-1-phosphate uridylyltransferase: Adeg_1970.
  UDP-glucose <=> alpha,alpha'-Trehalose 6-phosphate. UDP-glucose + alpha-D-Glucose 6-phosphate <=> UDP + alpha,alpha'-Trehalose 6-phosphate (R02737, EC 2.4.1.15). Catalysed by trehalose 6-phosphate synthase/phosphatase: Adeg_0651.
  alpha,alpha'-Trehalose 6-phosphate <=> alpha,alpha-Trehalose. alpha,alpha'-Trehalose 6-phosphate + H2O <=> alpha,alpha-Trehalose + Orthophosphate (R02778, EC 3.1.3.12). Catalysed by trehalose 6-phosphate phosphatase: Adeg_0650; trehalose 6-phosphate synthase/phosphatase: Adeg_0651.

Other genes on the map
  Adeg_0955: fatty acid/phospholipid synthesis protein PlsX [K03621; EC 2.3.1.274]

Modules complete in this genome
  Lysine biosynthesis, DAP aminotransferase pathway, aspartate => lysine (M00527)
  Valine/isoleucine biosynthesis, pyruvate => valine / 2-oxobutanoate => isoleucine (M00019)
  Cysteine biosynthesis, serine => cysteine (M00021)
  Shikimate pathway, phosphoenolpyruvate + erythrose-4P => chorismate (M00022)
  Tryptophan biosynthesis, chorismate => tryptophan (M00023)
  Histidine biosynthesis, PRPP => histidine (M00026)
  Threonine biosynthesis, aspartate => homoserine => threonine (M00018)
  Leucine biosynthesis, 2-oxoisovalerate => 2-oxoisocaproate (M00432)
  Heme biosynthesis, archaea, siroheme => heme (M00847)
  dTDP-L-Rha biosynthesis, Glc-1P => dTDP-L-Rha (M00793)

Related pathways
  Glycolysis / Gluconeogenesis; Citrate cycle (TCA cycle); Pentose phosphate pathway; Mycolic acid biosynthesis; Ubiquinone and other terpenoid-quinone biosynthesis; Arginine biosynthesis; Purine metabolism; Alanine, aspartate and glutamate metabolism; Glycine, serine and threonine metabolism; Monobactam biosynthesis; Cysteine and methionine metabolism; Valine, leucine and isoleucine degradation; Valine, leucine and isoleucine biosynthesis; Lysine biosynthesis; Carbapenem biosynthesis; Histidine metabolism; Phenylalanine, tyrosine and tryptophan biosynthesis; Novobiocin biosynthesis; Starch and sucrose metabolism; Streptomycin biosynthesis; Polyketide sugar unit biosynthesis; Acarbose and validamycin biosynthesis; Glycerophospholipid metabolism; Glyoxylate and dicarboxylate metabolism; Butanoate metabolism; Riboflavin metabolism; Pantothenate and CoA biosynthesis; Porphyrin metabolism; Terpenoid backbone biosynthesis; Biosynthesis of various plant secondary metabolites; Biosynthesis of vancomycin group antibiotics
